Pentose phosphate pathway in Chlamydia trachomatis
Subsystem of Chlamydia trachomatis D/UW-3/CX SEED model (ModelSEED/ProjectNotebooks), a genome-scale metabolic model of Chlamydia trachomatis. It holds 5 reactions and 4 genes.

1. Sedoheptulose-7-phosphate:D-glyceraldehyde-3-phosphate (rxn01333), EC 2.2.1.2
   Glyceraldehyde3-phosphate + Sedoheptulose7-phosphate ⇌ D-fructose-6-phosphate + D-Erythrose4-phosphate  (cytosol)
   Genes: peg.316

2. D-Fructose 6-phosphate:D-glyceraldehyde-3-phosphate glycolaldehyde (rxn00785), EC 2.2.1.1
   D-fructose-6-phosphate + Glyceraldehyde3-phosphate ⇌ D-Xylulose5-phosphate + D-Erythrose4-phosphate  (cytosol)
   Genes: peg.767

3. D-Ribulose-5-phosphate 3-epimerase (rxn01116), EC 5.1.3.1
   D-Ribulose5-phosphate ⇌ D-Xylulose5-phosphate  (cytosol)
   Genes: peg.122

4. Sedoheptulose-7-phosphate:D-glyceraldehyde-3-phosphate (rxn01200), EC 2.2.1.1
   Glyceraldehyde3-phosphate + Sedoheptulose7-phosphate ⇌ ribose-5-phosphate + D-Xylulose5-phosphate  (cytosol)
   Genes: peg.767

5. beta-D-Glucose-6-phosphate:NADP+ 1-oxoreductase (rxn01975), EC 1.1.1.49
   NADP + beta-D-Glucose 6-phosphate ⇌ NADPH + H+ + 6-phospho-D-glucono-1-5-lactone  (cytosol)
   Genes: peg.187